Model Exported from COBRA Toolbox (emilpaulitz/PCM): MetaCyc:gluconeogenesis I
Organism: an organism or community that the file does not name
11 reactions and 14 genes.

1. (S)-malate:NAD+ oxidoreductase, EC 1.1.1.37
   NAD+ + Malate <-> NADH + Oxaloacetate + H+, proton  (chloroplast)
   Genes: ATAre_2_3G42910
   Rhea 21432, 21433; KEGG R00342; MetaNetX MNXR101439

2. D-glyceraldehyde-3-phosphate:NAD+ oxidoreductase (phosphorylating), EC 1.2.1.12, 1.2.1.59
   NAD+ + Orthophosphate + Glyceraldehyde 3-phosphate <-> NADH + H+, proton + 3-Phospho-D-glyceroyl phosphate  (chloroplast)
   Genes: ATAre_2_1G24940 or ATAre_2_1G71160
   Rhea 10300, 10301; KEGG R01061; MetaNetX MNXR191943

3. D-fructose-1,6-bisphosphate D-glyceraldehyde-3-phosphate-lyase (glycerone-phosphate-forming), EC 4.1.2.13
   Fructose 1,6-bisphosphate <-> 4 H+, proton + glycerone phosphate + Glyceraldehyde 3-phosphate  (chloroplast)
   Genes: ATAre_2_2G10140 or ATAre_2_2G21200 or ATAre_2_4G45800
   Rhea 14729, 14730; KEGG R01068; MetaNetX MNXR153519

4. D-glyceraldehyde-3-phosphate aldose-ketose-isomerase, EC 5.3.1.1
   Glyceraldehyde 3-phosphate <-> glycerone phosphate  (chloroplast)
   Genes: ATAre_2_2G21030
   Rhea 18585, 18586; KEGG R01015; MetaNetX MNXR146574

5. ATP:3-phospho-D-glycerate 1-phosphotransferase, EC 2.7.2.3
   Adenosine 5-triphosphate + 3-Phosphoglycerate <-> Adenosine 5-diphosphate + 3-Phospho-D-glyceroyl phosphate  (chloroplast)
   Genes: ATAre_2_1G50420 or ATAre_2_3G21550
   Rhea 14801, 14802; KEGG R01512; MetaNetX MNXR191159

6. 2-phospho-D-glycerate hydro-lyase (phosphoenolpyruvate-forming), EC 4.2.1.11
   2-Phosphoglycerate <-> H2O, water + Phosphoenolpyruvate  (chloroplast)
   Genes: ATAre_2_1G65870
   Rhea 10164, 10165; KEGG R00658; MetaNetX MNXR97932

7. D-Fructose-1,6-bisphosphate 1-phosphohydrolase, EC 3.1.3.11
   H2O, water + Fructose 1,6-bisphosphate -> Orthophosphate + 2 H+, proton + D-Fructose 6-phosphate  (chloroplast)
   Genes: ATAre_2_3G49240
   Rhea 11064, 11065; KEGG R00762; MetaNetX MNXR147046

8. alpha-D-Glucose 6-phosphate ketol-isomerase, EC 5.3.1.9
   alpha-D-Glucose 6-phosphate <-> D-Fructose 6-phosphate  (chloroplast)
   Genes: ATAre_2_4G31440
   Rhea 11816, 11817; KEGG R02740; MetaNetX MNXR197739

9. ATP:pyruvate,water phosphotransferase, EC 2.7.9.2
   H2O, water + Adenosine 5-triphosphate + Pyruvate -> Orthophosphate + Adenosine 5-monophosphate + Phosphoenolpyruvate + 2 H+, proton  (chloroplast)
   Rhea 11364, 11365; KEGG R00199; MetaNetX MNXR103140
   Note: Evidence and GPR from Uniprot or BRENDA

10. D-phosphoglycerate 2,3-phosphomutase, EC 5.4.2.11, 5.4.2.12
   2-Phosphoglycerate <-> 3-Phosphoglycerate  (chloroplast)
   Genes: ATAre_2_1G30400 or ATAre_2_1G69730
   Rhea 15901, 15902; KEGG R01518; MetaNetX MNXR102547

11. (S)-malate:NAD+ oxidoreductase (decarboxylating), EC 1.1.1.38, 1.1.1.39
   NAD+ + Malate -> NADH + CO2, carbon dioxide + Pyruvate  (chloroplast)
   Rhea 12653, 12654; KEGG R00214; MetaNetX MNXR101446
   Note: Imported from aragem model, gpr from Uniprot